1950664.0 (lanl/friendlyNets): Butanoate metabolism
Organism: Bacteroidales bacterium UBA5918
4 reactions and 7 genes.
The model file names no subsystems; reactions are grouped by the subsystem or pathway that their identifiers have in BiGG, VMH, KEGG or MetaCyc, so a group may be only a fragment of its pathway.

1. Butanoyl-CoA:acetate CoA-transferase, EC 2.8.3.8
   Butyryl-CoA + Acetate <-> Butyrate + Acetyl-CoA  (cytosol)
   Genes: MDA3821767.1 or MDA3821766.1

2. rxn02527, EC 1.1.1.-
   Butanal + NADH + H+ <-> n-Butanol + NAD  (cytosol)
   Genes: MDA3823007.1

3. Acetoacetate:CoA ligase (AMP-forming), EC 6.2.1.16
   ATP + CoA + Acetoacetate -> PPi + AMP + H+ + Acetoacetyl-CoA  (cytosol)
   Genes: MDA3822228.1 or MDA3822925.1 or MDA3821412.1

4. butanoyl-CoA:phosphate butanoyltransferase, EC 2.3.1.19
   Phosphate + Butyryl-CoA <-> Butanoylphosphate + CoA  (cytosol)
   Genes: MDA3821057.1

Genes: MDA3821767.1, MDA3821766.1, MDA3823007.1, MDA3822228.1, MDA3822925.1, MDA3821412.1, MDA3821057.1